# Pantothenate and CoA biosynthesis - Streptococcus sp. A12
KEGG pathway stra00770
Organism: Streptococcus sp. A12 (Prokaryotes > Bacteria > Bacilli > Streptococcus)
The steps and any description are KEGG's general ones. This genome's genes are matched to them by orthology.
Class: Metabolism > Metabolism of cofactors and vitamins

[Coenzyme A biosynthesis, pantothenate => CoA (module M00120, complete in this genome)]
Step 1: Pantothenate => D-4'-Phosphopantothenate. ATP + Pantothenate <=> ADP + D-4'-Phosphopantothenate (R03018, EC 2.7.1.33). Catalysed by type I pantothenate kinase: ATM98_03575.
Step 2: D-4'-Phosphopantothenate => (R)-4'-Phosphopantothenoyl-L-cysteine. CTP + D-4'-Phosphopantothenate + L-Cysteine <=> CMP + Diphosphate + (R)-4'-Phosphopantothenoyl-L-cysteine (R04231, EC 6.3.2.5). Catalysed by phosphopantothenate---cysteine ligase (CTP): ATM98_02330.
Step 3: (R)-4'-Phosphopantothenoyl-L-cysteine => Pantetheine 4'-phosphate. (R)-4'-Phosphopantothenoyl-L-cysteine <=> Pantetheine 4'-phosphate + CO2 (R03269, EC 4.1.1.36). Catalysed by phosphopantothenoylcysteine decarboxylase: ATM98_02325.
Step 4: Pantetheine 4'-phosphate <=> Dephospho-CoA. ATP + Pantetheine 4'-phosphate <=> Diphosphate + Dephospho-CoA (R03035, EC 2.7.7.3). Catalysed by pantetheine-phosphate adenylyltransferase: ATM98_00290.
Step 5: Dephospho-CoA => CoA. ATP + Dephospho-CoA <=> ADP + CoA (R00130, EC 2.7.1.24). Catalysed by dephospho-CoA kinase: ATM98_04265.

[Further reactions]
L-Valine <=> 3-Methyl-2-oxobutanoic acid. L-Valine + 2-Oxoglutarate <=> 3-Methyl-2-oxobutanoic acid + L-Glutamate (R01214, EC 2.6.1.42). Catalysed by branched-chain amino acid aminotransferase: ATM98_02195.
CoA + Apo-[acyl-carrier protein] => Acyl-carrier protein + Adenosine 3',5'-bisphosphate. CoA + Apo-[acyl-carrier protein] <=> Adenosine 3',5'-bisphosphate + Acyl-carrier protein (R01625, EC 2.7.8.7). Catalysed by holo-[acyl-carrier protein] synthase: ATM98_05055.
Pyruvate => (S)-2-Acetolactate. (S)-2-Acetolactate + CO2 <=> 2 Pyruvate (R00226, EC 2.2.1.6). Catalysed by acetolactate synthase I/II/III large subunit: ATM98_08625; acetolactate synthase I/III small subunit: ATM98_08630.
(S)-2-Acetolactate => (R)-2,3-Dihydroxy-3-methylbutanoate. (R)-2,3-Dihydroxy-3-methylbutanoate + NADP+ <=> (S)-2-Acetolactate + NADPH + H+ (R04439, EC 1.1.1.86). Catalysed by ketol-acid reductoisomerase: ATM98_08635.
(R)-2,3-Dihydroxy-3-methylbutanoate => 3-Methyl-2-oxobutanoic acid. (R)-2,3-Dihydroxy-3-methylbutanoate <=> 3-Methyl-2-oxobutanoic acid + H2O (R04441, EC 4.2.1.9). Catalysed by dihydroxy-acid dehydratase: ATM98_07430.
Pantetheine => Pantetheine 4'-phosphate. ATP + Pantetheine <=> ADP + Pantetheine 4'-phosphate (R02971, EC 2.7.1.33). Catalysed by type I pantothenate kinase: ATM98_03575.
N-((R)-Pantothenoyl)-L-cysteine => (R)-4'-Phosphopantothenoyl-L-cysteine. ATP + N-((R)-Pantothenoyl)-L-cysteine <=> ADP + (R)-4'-Phosphopantothenoyl-L-cysteine (R04391, EC 2.7.1.33). Catalysed by type I pantothenate kinase: ATM98_03575.

[Modules complete in this genome]
Valine/isoleucine biosynthesis, pyruvate => valine / 2-oxobutanoate => isoleucine (M00019)
Coenzyme A biosynthesis, pantothenate => CoA (M00120)
